One subsystem of modelSbo (franciscozorrilla/Chalmers-iGEM2018), a genome-scale metabolic model of an organism or community that the file does not name: 3 reactions.

1. MFalpha2 formation
   19 Ala-tRNA(Ala) + 3 Arg-tRNA(Arg) + 5 Asn-tRNA(Asn) + 7 Asp-tRNA(Asp) + 479 ATP + 5 Gln-tRNA(Gln) + 7 Glu-tRNA(Glu) + 6 Gly-tRNA(Gly) + 479 H2O + 3 His-tRNA(His) + 8 Ile-tRNA(Ile) + 11 Leu-tRNA(Leu) + 5 Lys-tRNA(Lys) + 3 Met-tRNA(Met) + 7 Phe-tRNA(Phe) + 6 Pro-tRNA(Pro) + 6 Ser-tRNA(Ser) + 8 Thr-tRNA(Thr) + 4 Trp-tRNA(Trp) + 3 Tyr-tRNA(Tyr) + 4 Val-tRNA(Val) → 479 ADP + 479 H+ + 479 phosphate + 19 tRNA(Ala) + 3 tRNA(Arg) + 5 tRNA(Asn) + 7 tRNA(Asp) + 5 tRNA(Gln) + 7 tRNA(Glu) + 6 tRNA(Gly) + 3 tRNA(His) + 8 tRNA(Ile) + 11 tRNA(Leu) + 5 tRNA(Lys) + 3 tRNA(Met) + 7 tRNA(Phe) + 6 tRNA(Pro) + 6 tRNA(Ser) + 8 tRNA(Thr) + 4 tRNA(Trp) + 3 tRNA(Tyr) + 4 tRNA(Val) + MFalpha2  (cytoplasm)

2. MFalpha2 transport
   MFalpha2 [cytoplasm] ⇌ MFalpha2 [extracellular]

Boundary reactions, extracellular, leaves the system: MFalpha2.

Subsystem: Alpha Pheromone